# 2-Acyl-sn-glycero-3-phosphoglycerol (N-C16:0) metabolism (SMP0694547)

Organism: Rhizobium etli
Category: Metabolite Pathway / Metabolic
Propagated by homology from SMP0653536

## Description
The metabolism of 1-Acyl-sn-glycero-3-phosphoethanolamine compounds represents a tightly coordinated sequence of biosynthetic and degradative processes that connect lipid metabolism with central carbon pathways such as glycolysis. The pathway typically begins with the formation of glycerol 3-phosphate, generated through the NADPH-dependent reduction of dihydroxyacetone phosphate (DHAP) by glycerol-3-phosphate dehydrogenase, linking the lipid pathway to glycolytic intermediates. This glycerol 3-phosphate then serves as a foundational scaffold for phospholipid biosynthesis. In the first acylation step, glycerol-3-phosphate acyltransferase transfers an acyl group from a corresponding acyl-CoA (such as lauroyl-, myristoyl-, or palmitoyl-CoA) to the sn-1 position, producing a lysophosphatidic acid (LysoPA) species. A second acyl chain, typically unsaturated, is added at the sn-2 position by 1-acylglycerol-3-phosphate O-acyltransferase, forming a fully acylated phosphatidic acid (PA). This PA is then activated by CDP-diglyceride synthetase using cytidine triphosphate (CTP) to yield CDP-diacylglycerol (CDP-DG), a key intermediate in the biosynthesis of phospholipids. Through the action of phosphatidylserine synthase, L-serine is incorporated to form phosphatidylserine (PS), which is subsequently decarboxylated by phosphatidylserine decarboxylase to produce phosphatidylethanolamine (PE). This PE can then undergo N-acylation of its ethanolamine headgroup, catalyzed by phospholipase A1, which transfers an additional acyl group (often saturated) from an acyl-CoA to form 1-Acyl-sn-glycero-3-phosphoethanolamine (N-acyl-PE). At this point, the N-acyl-PE molecule may function as a membrane-associated signaling or structural lipid. However, it can also be routed back into central metabolism. Glycerophosphoryl diester phosphodiesterase hydrolyzes the compound to yield 1-acyl-sn-glycerol 3-phosphate, ethanolamine, and a proton. The liberated ethanolamine is further catabolized by ethanolamine ammonia-lyase, which converts it into acetaldehyde and ammonia. Acetaldehyde is then oxidized by acetaldehyde dehydrogenase in the presence of NAD⁺ and Coenzyme A to form acetyl-CoA, a core metabolic intermediate that feeds directly into the TCA cycle or glycolysis via the acetyl-CoA.